KBase model GCF_001263175.1: Arginine and proline metabolism
Organism: Vulgatibacter incomptus
15 reactions and 17 genes.
The model file names no subsystems; reactions are grouped by the subsystem or pathway that their identifiers have in BiGG, VMH, KEGG or MetaCyc, so a group may be only a fragment of its pathway.

- L-Glutamate5-semialdehyde -> H2O + H+ + 1-Pyrroline-5-carboxylate in the cytosol. L-glutamate 5-semialdehyde dehydratase (spontaneous), no gene assigned.
- 2-Oxoglutarate + N-Acetylornithine <-> L-Glutamate + 2-Acetamido-5-oxopentanoate in the cytosol. N2-Acetyl-L-ornithine:2-oxoglutarate aminotransferase (EC 2.6.1.11), encoded by AKJ08_RS00800.
- Acetyl-CoA + L-Glutamate -> CoA + H+ + N-Acetyl-L-glutamate in the cytosol. Acetyl-CoA:L-glutamate N-acetyltransferase (EC 2.3.1.1), encoded by AKJ08_RS03930.
- L-Glutamate + N-Acetylornithine <-> Ornithine + N-Acetyl-L-glutamate in the cytosol. N2-Acetyl-L-ornithine:L-glutamate N-acetyltransferase (EC 2.3.1.35), encoded by AKJ08_RS03930.
- Ornithine + Carbamoylphosphate -> Phosphate + H+ + Citrulline in the cytosol. Carbamoyl-phosphate:L-ornithine carbamoyltransferase (EC 2.1.3.3), encoded by AKJ08_RS00805.
- Ornithine -> NH3 + L-Proline in the cytosol. L-ornithine ammonia-lyase (cyclizing; L-proline-forming) (EC 4.3.1.12), no gene assigned.
- ATP + N-Acetyl-L-glutamate <-> ADP + n-acetylglutamyl-phosphate in the cytosol. ATP:N-acetyl-L-glutamate 5-phosphotransferase (EC 2.7.2.8), encoded by AKJ08_RS13240.
- NADPH + H+ + n-acetylglutamyl-phosphate -> NADP + Phosphate + 2-Acetamido-5-oxopentanoate in the cytosol. N-acetyl-L-glutamate-5-semialdehyde:NADP+ 5-oxidoreductase (phosphrylating) (EC 1.2.1.38), encoded by AKJ08_RS13245 and AKJ08_RS03925.
- L-Arginine + H+ -> CO2 + Agmatine in the cytosol. L-arginine carboxy-lyase (agmatine-forming) (EC 4.1.1.19), encoded by AKJ08_RS08825.
- H2O + Agmatine -> Urea + Putrescine in the cytosol. Agmatine amidinohydrolase (EC 3.5.3.11), encoded by AKJ08_RS17730.
- L-Arginine + Succinyl-CoA -> CoA + H+ + N2-Succinyl-L-arginine in the cytosol. succinyl-CoA:L-arginine N2-succinyltransferase (EC 2.3.1.109), encoded by AKJ08_RS13220.
- H2O + NADP + 4-Aminobutanal -> NADPH + 2 H+ + GABA in the cytosol. 4-Aminobutyraldehyde:NAD+ oxidoreductase (EC 1.2.1.3), encoded by AKJ08_RS02230 and AKJ08_RS10415 and AKJ08_RS00505 and AKJ08_RS11145 and AKJ08_RS14160 and AKJ08_RS08855.
- H2O + NAD + 4-Aminobutanal -> NADH + 2 H+ + GABA in the cytosol. 4-aminobutanal:NAD+ 1-oxidoreductase (EC 1.2.1.-, 1.2.1.19, 1.2.1.3), encoded by AKJ08_RS02230 and AKJ08_RS10415 and AKJ08_RS00505 and AKJ08_RS11145 and AKJ08_RS14160 and AKJ08_RS08855.
- H2O + NAD + L-Glutamate5-semialdehyde -> NADH + L-Glutamate + 2 H+ in the cytosol. L-Glutamate 5-semialdehyde:NAD+ oxidoreductase (EC 1.2.1.88, 1.5.1.12), encoded by AKJ08_RS00485.
- H2O + 3 H+ + Allophanate -> 2 CO2 + 2 NH3 in the cytosol. Urea-1-carboxylate amidohydrolase (EC 3.5.1.54), encoded by AKJ08_RS15390.

Genes: AKJ08_RS03930, AKJ08_RS00800, AKJ08_RS08825, AKJ08_RS13220, AKJ08_RS13240, AKJ08_RS17730, AKJ08_RS02230, AKJ08_RS10415, AKJ08_RS00505, AKJ08_RS11145, AKJ08_RS14160, AKJ08_RS08855, AKJ08_RS13245, AKJ08_RS03925, AKJ08_RS00485, AKJ08_RS15390, AKJ08_RS00805